Pathway: Quorum sensing - Burkholderia mallei BMQ
KEGG pathway bmaq02024
Organism: Burkholderia mallei BMQ (Prokaryotes > Bacteria > Betaproteobacteria > Burkholderia)
The steps and any description are KEGG's general ones. This genome's genes are matched to them by orthology.
Class: Cellular Processes > Cellular community - prokaryotes

Interactions and regulation (reference wiring, genes placed by orthology)
  DM76_4875 [rhlI] is linked to DM76_4877 [solR] via N-Octanoyl-L-homoserine lactone.
  DM76_4877 [solR] induces expression of DM76_4875 [rhlI], DM76_3857 [cciI] and DM76_3856 [cciR].
  DM76_4877 [solR] acts indirectly on DM76_3841 [zmpA] and DM76_4768 [zmpB].
  DM76_3857 [cciI] is linked to DM76_3856 [cciR] via N-Hexanoyl-L-homoserine lactone.
  DM76_3856 [cciR] represses expression of DM76_4875 [rhlI], DM76_3857 [cciI] and DM76_3856 [cciR].
  DM76_3856 [cciR] acts indirectly on DM76_3841 [zmpA] and DM76_4768 [zmpB].
  DM76_1492 [crp] induces expression of DM76_1700 [zur].
  DM76_4877 [solR] induces expression of DM76_2631 [qsmR].
  DM76_2631 [qsmR] induces expression of flhC and DM76_881 [flhD].

Genes
  hfq (DM76_3111): RNA chaperone Hfq [K03666]
  hfq (DM76_3170): RNA chaperone Hfq [K03666]
  trpE (DM76_4811): anthranilate synthase component I [K01657; EC 4.1.3.27]
  DM76_4810: glutamine amidotransferase of anthranilate synthase/aminodeoxychorismate synthase family protein [K01658; EC 4.1.3.27]
  DM76_4875: autoinducer synthetase family protein [K13061; EC 2.3.1.184]
  DM76_4739: alpha/beta hydrolase family protein [K18100; EC 2.4.1.-]
  DM76_3424: alpha/beta hydrolase family protein [K18100; EC 2.4.1.-]
  DM76_4740: hypothetical protein [K18101; EC 2.4.1.-]
  DM76_3425: hypothetical protein [K18101; EC 2.4.1.-]
  DM76_4743: rhamnosyltransferase family protein [K12990; EC 2.4.1.-]
  DM76_3428: rhamnosyltransferase family protein [K12990; EC 2.4.1.-]
  DM76_3490: 3-deoxy-7-phosphoheptulonate synthase [K01626; EC 2.5.1.54]
  DM76_1423: 3-deoxy-7-phosphoheptulonate synthase [K01626; EC 2.5.1.54]
  DM76_881: flagellar transcriptional activator family protein [K02403]
  flhC (DM76_880): flagellar transcriptional regulator FlhC [K02402]
  kdpE (DM76_2551): KDP operon transcriptional regulatory protein kdpE [K07667]
  DM76_1505: bacterial extracellular solute-binding family protein [K02055]
  DM76_4658: bacterial extracellular solute-binding family protein [K02055]
  DM76_2669: bacterial extracellular solute-binding family protein [K02055]
  DM76_4656: binding--dependent transport system inner membrane component family protein [K02053]
  DM76_4659: binding--dependent transport system inner membrane component family protein [K02053]
  DM76_2666: binding--dependent transport system inner membrane component family protein [K02053]
  DM76_2668: binding--dependent transport system inner membrane component family protein [K02053]
  DM76_4657: ABC transporter family protein [K02052]
  DM76_2665: ABC transporter family protein [K02052]
  DM76_1163: periplasmic binding domain protein [K01999]
  DM76_916: receptor ligand binding region family protein [K01999]
  DM76_946: branched-chain amino acid ABC transporter, periplasmic branched-chain amino acid-binding protein [K01999]
  DM76_950: receptor ligand binding region family protein [K01999]
  DM76_2585: periplasmic binding domain protein [K01999]
  DM76_975: receptor ligand binding region family protein [K01999]
  DM76_1934: receptor ligand binding region family protein [K01999]
  DM76_3725: receptor ligand binding region family protein [K01999]
  DM76_2987: receptor ligand binding region family protein [K01999]
  DM76_1164: branched-chain amino acid transport system / permease component family protein [K01997]
  DM76_947: branched-chain amino acid transport system / permease component family protein [K01997]
  DM76_951: branched-chain amino acid transport system / permease component family protein [K01997]
  DM76_2455: branched-chain amino acid transport system / permease component family protein [K01997]
  DM76_2099: branched-chain amino acid transport system / permease component family protein [K01997]
  DM76_952: branched-chain amino acid transport system / permease component family protein [K01995]
  DM76_2100: branched-chain amino acid transport system / permease component family protein [K01995]
  DM76_1165: branched-chain amino acid transport system / permease component family protein [K01998]
  DM76_948: branched-chain amino acid transport system / permease component family protein [K01998]
  DM76_2456: branched-chain amino acid transport system / permease component family protein [K01998]
  DM76_1166: ABC transporter family protein [K01995]
  DM76_944: ABC transporter family protein [K01995]
  DM76_2457: ABC transporter family protein [K01995]
  DM76_1167: ABC transporter family protein [K01996]
  DM76_945: ABC transporter family protein [K01996]
  DM76_953: ABC transporter family protein [K01996]
  DM76_2458: ABC transporter family protein [K01996]
  DM76_2101: ABC transporter family protein [K01996]
  DM76_4877: sigma-70, region 4 family protein [K19666]
  DM76_3857: autoinducer synthetase family protein [K20250; EC 2.3.1.184]
  DM76_3856: bacterial regulatory s, luxR family protein [K19731]
  DM76_3841: thermolysin metallopeptidase, catalytic domain protein [K20273]
  DM76_4768: peptidase propeptide and YPEB domain protein [K20274]
  DM76_3749: AMP-binding enzyme family protein [K01897; EC 6.2.1.3]
  DM76_3108: AMP-binding enzyme family protein [K01897; EC 6.2.1.3]
  DM76_1740: AMP-binding enzyme family protein [K01897; EC 6.2.1.3]
  DM76_1492: cyclic nucleotide-binding domain protein [K10914]
  DM76_1700: ferric uptake regulator family protein [K09823]
  DM76_2631: iclR helix-turn-helix domain protein [K20329]
  DM76_3563: GTP cyclohydrolase II family protein [K01497; EC 3.5.4.25]
  ribA (DM76_4874): GTP cyclohydrolase II [K01497; EC 3.5.4.25]
  DM76_3562: WD domain, G-beta repeat family protein [K20332]
  ribD (DM76_2300): riboflavin biosynthesis protein RibD [K11752; EC 3.5.4.26, 1.1.1.193]
  DM76_3567: efflux transporter, RND family, MFP subunit [K18306]
  DM76_3566: acrB/AcrD/AcrF family protein [K18307]
  DM76_1688: efflux transporter, outer membrane factor (OMF) lipo, NodT family protein [K18139]
  DM76_3564: outer membrane efflux family protein [K18139]
  DM76_4265: efflux transporter, outer membrane factor (OMF) lipo, NodT family protein [K18139]
  DM76_4088: bacterial extracellular solute-binding s, 5 Middle family protein [K15580]
  DM76_4087: binding--dependent transport system inner membrane component family protein [K15581]
  DM76_4086: binding--dependent transport system inner membrane component family protein [K15582]
  DM76_4085: hypothetical protein [K15583]
  DM76_4084: hypothetical protein [K10823]
  DM76_4946: bacterial extracellular solute-binding s, 5 Middle family protein [K02035]
  DM76_4957: bacterial extracellular solute-binding s, 5 Middle family protein [K02035]
  DM76_4945: binding--dependent transport system inner membrane component family protein [K02033]
  DM76_4944: binding--dependent transport system inner membrane component family protein [K02034]
  DM76_4943: ABC transporter family protein [K02031]
  DM76_4942: ABC transporter family protein [K02032]
  yidC (DM76_376): membrane protein insertase, YidC/Oxa1 family [K03217]
  DM76_3219: subtilase family protein [K14645; EC 3.4.21.-]
  secE (DM76_1259): preprotein translocase, SecE subunit [K03073]
  secG (DM76_2590): preprotein translocase, SecG subunit [K03075]
  secY (DM76_1294): preprotein translocase, SecY subunit [K03076]
  yajC (DM76_1378): preprotein translocase, YajC subunit [K03210]
  secA (DM76_716): preprotein translocase, SecA subunit [K03070; EC 7.4.2.8]
  ftsY (DM76_1045): signal recognition particle-docking protein FtsY [K03110]
  secB (DM76_804): protein-export chaperone SecB [K03071]
  ffh (DM76_688): signal recognition particle protein [K03106; EC 3.6.5.4]
  DM76_3469: phosphoesterase family protein [K01114; EC 3.1.4.3]
  DM76_3767: phosphoesterase family protein [K01114; EC 3.1.4.3]
  DM76_4317: phospholipase C, phosphocholine-specific [K01114; EC 3.1.4.3]
  DM76_3101: phosphoesterase family protein [K01114; EC 3.1.4.3]
